Organism: Mus musculus
Category: Metabolic
Propagated by homology from PW024602

Summary:
A triglyceride (TG, triacylglycerol, TAG, or triacylglyceride) is an ester derived from glycerol and three fatty acids. Triglycerides are the main constituents of body fat in humans and other animals, as well as vegetable fat. They are also present in the blood to enable the bidirectional transference of adipose fat and blood glucose from the liver, and are a major component of human skin oils. (Wikipedia) De novo biosynthesis of triglycerides is also known as the phosphatidic acid pathway, and it is mainly associated with the liver and adipose tissue. All membrane-localized enzymes are coloured dark green in the image. First, dihydroxyacetone phosphate (or glycerone phosphate) from glycolysis is used by the cytosolic enzyme glycerol-3-phosphate dehydrogenase [NAD(+)] to synthesize sn-glycerol 3-phosphate. Second, the mitochondrial outer membrane enzyme glycerol-3-phosphate acyltransferase esterifies an acyl-group to the sn-1 position of sn-glycerol 3-phosphate to form 1-acyl-sn-glycerol 3-phosphate (lysophosphatidic acid or LPA). The next three steps are localized to the endoplasmic reticulum membrane. The enzyme 1-acyl-sn-glycerol-3-phosphate acyltransferase converts LPA into phosphatidic acid (1,2-diacyl-sn-glycerol 3-phosphate) by esterifying an acyl-group to the sn-2 position of the glycerol backbone. Next, magnesium-dependent phosphatidate phosphatase catalyzes the conversion of phosphatidic acid into diacylglycerol. Last, the enzyme diacylglycerol O-acyltransferase synthesizes triacylglycerol from diacylglycerol and a fatty acyl-CoA.

Proteins:
Glycerol-3-phosphate dehydrogenase [NAD(+)], cytoplasmic (Gpd1, P13707); Glycerol-3-phosphate dehydrogenase [NAD(+)], cytoplasmic (Gpd1, Q5DTS5); Glycerol-3-phosphate acyltransferase; 1-acyl-sn-glycerol-3-phosphate acyltransferase

Genes in the diagram:
Gpam, Agpat1, Lpin1, Dgat1

Metabolites:
Adrenoyl-CoA; Coenzyme A; DG(22:1(13Z)/20:4(8Z,11Z,14Z,17Z)/0:0); Dihydroxyacetone phosphate; Eicosatetraenoyl-CoA; Erucoyl-CoA; Glycerol 3-phosphate; Hydrogen Ion; LysoPA(22:1(13Z)/0:0); NAD; NADH; PA(22:1(13Z)/20:4(8Z,11Z,14Z,17Z)); Phosphate; TG(22:1(13Z)/20:4(8Z,11Z,14Z,17Z)/22:4(7Z,10Z,13Z,16Z)); Water

Reactions among these elements:
1. Dihydroxyacetone phosphate + NADH => Glycerol 3-phosphate + NAD; catalyst: Glycerol-3-phosphate dehydrogenase [NAD(+)], cytoplasmic (Gpd1)
2. Erucoyl-CoA + Glycerol 3-phosphate => Coenzyme A + LysoPA(22:1(13Z)/0:0); catalyst: Glycerol-3-phosphate acyltransferase (Gpam)
3. LysoPA(22:1(13Z)/0:0) + Eicosatetraenoyl-CoA => Coenzyme A + PA(22:1(13Z)/20:4(8Z,11Z,14Z,17Z)); catalyst: 1-Acyl-sn-glycerol-3-phosphate acyltransferase
4. PA(22:1(13Z)/20:4(8Z,11Z,14Z,17Z)) + Water => DG(22:1(13Z)/20:4(8Z,11Z,14Z,17Z)/0:0) + Phosphate; catalyst: Phosphatidate phosphatase
5. DG(22:1(13Z)/20:4(8Z,11Z,14Z,17Z)/0:0) + Adrenoyl-CoA => TG(22:1(13Z)/20:4(8Z,11Z,14Z,17Z)/22:4(7Z,10Z,13Z,16Z)) + Coenzyme A; catalyst: Diacylglycerol O-acyltransferase

Pathway: De Novo Triacylglycerol Biosynthesis TG(22:1(13Z)/20:4(8Z,11Z,14Z,17Z)/22:4(7Z,10Z,13Z,16Z)) (PW138734)